One subsystem of KBase model GCF_000832305.1, a genome-scale metabolic model of Cupriavidus basilensis: 27 reactions and 50 genes.
The model file names no subsystems; reactions are grouped by the subsystem or pathway that their identifiers have in BiGG, VMH, KEGG or MetaCyc, so a group may be only a fragment of its pathway.

- ATP + L-Aspartate <-> ADP + 4-Phospho-L-aspartate in the cytosol. ATP:L-aspartate 4-phosphotransferase (EC 2.7.2.4), encoded by RR42_RS06370. KEGG R00480.
- NADPH + H+ + 4-Phospho-L-aspartate -> NADP + Phosphate + L-Aspartate4-semialdehyde in the cytosol. L-Aspartate-4-semialdehyde:NADP+ oxidoreductase (phosphorylating) (EC 1.2.1.11), encoded by RR42_RS14380. KEGG R02291.
- NAD + L-Homoserine <-> NADH + H+ + L-Aspartate4-semialdehyde in the cytosol. L-Homoserine:NAD+ oxidoreductase (EC 1.1.1.3), encoded by RR42_RS12540. KEGG R01773.
- NADP + L-Homoserine <-> NADPH + H+ + L-Aspartate4-semialdehyde in the cytosol. L-Homoserine:NADP+ oxidoreductase (EC 1.1.1.3), encoded by RR42_RS12540. KEGG R01775.
- ATP + Glycerate <-> ADP + H+ + 3-Phosphoglycerate in the cytosol. ATP:(R)-glycerate 3-phosphotransferase (EC 2.7.1.31), encoded by (RR42_RS02605 and RR42_RS33740 and RR42_RS19865) or RR42_RS23230. KEGG R01514.
- NAD + 3-Phosphoglycerate <-> NADH + H+ + 3-Phosphonooxypyruvate in the cytosol. 3-Phospho-D-glycerate:NAD+ 2-oxidoreductase (EC 1.1.1.95), encoded by RR42_RS10510 and RR42_RS33330 and RR42_RS33660 and RR42_RS02235 and RR42_RS10615 and RR42_RS27410 and RR42_RS37380 and RR42_RS26540 and RR42_RS05155 and RR42_RS00950 and RR42_RS03865 and RR42_RS27010 and RR42_RS20535 and RR42_RS34610. KEGG R01513.
- 2-Oxoglutarate + phosphoserine <-> L-Glutamate + 3-Phosphonooxypyruvate in the cytosol. 3-Phosphoserine:2-oxoglutarate aminotransferase (EC 2.6.1.52), encoded by RR42_RS04455. KEGG R04173.
- NADP + Glycerate <-> NADPH + H+ + Hydroxypyruvate in the cytosol. D-Glycerate:NADP+ 2-oxidoreductase (EC 1.1.1.79, 1.1.1.81), encoded by RR42_RS14190. KEGG R01392.
- NAD + Glycerate <-> NADH + H+ + Hydroxypyruvate in the cytosol. D-Glycerate:NAD+ 2-oxidoreductase (EC 1.1.1.26, 1.1.1.29, 1.1.1.81), encoded by RR42_RS14190. KEGG R01388.
- ATP + L-Homoserine <-> ADP + H+ + O-Phospho-L-homoserine in the cytosol. ATP:L-homoserine O-phosphotransferase (EC 2.7.1.39), encoded by RR42_RS15065. KEGG R01771.
- H2O + O-Phospho-L-homoserine -> Phosphate + L-Threonine in the cytosol. O-phospho-L-homoserine phosphate-lyase (adding water;L-threonine-forming) (EC 4.2.3.1, 4.2.99.2), encoded by RR42_RS12535. KEGG R01466.
- L-Threonine -> NH3 + 2-Oxobutyrate in the cytosol. L-threonine ammonia-lyase (2-oxobutanoate-forming) (EC 4.3.1.19), encoded by RR42_RS05695 or RR42_RS02315. KEGG R00996.
- NAD + L-Threonine <-> NADH + H+ + L-2-Amino-acetoacetate in the cytosol. L-Threonine:NAD+ oxidoreductase (EC 1.1.1.103), encoded by RR42_RS28300 and RR42_RS22860. KEGG R01465.
- Acetyl-CoA + Glycine <-> CoA + L-2-Amino-acetoacetate in the cytosol. Acetyl-CoA:glycine C-acetyltransferase (EC 2.3.1.29), encoded by RR42_RS28295 and RR42_RS22865. KEGG R00371.
- L-Threonine <-> Glycine + Acetaldehyde in the cytosol. L-threonine acetaldehyde-lyase (glycine-forming) (EC 4.1.2.5), encoded by RR42_RS15115. KEGG R00751.
- H2O + Glycine + 5-10-Methylenetetrahydrofolate <-> L-Serine + Tetrahydrofolate in the cytosol. 5,10-Methylenetetrahydrofolate:glycine hydroxymethyltransferase (EC 2.1.2.1), encoded by RR42_RS15485. KEGG R00945.
- L-Serine -> NH3 + Pyruvate in the cytosol. L-serine ammonia-lyase (EC 4.2.1.13, 4.3.1.17, 4.3.1.19), encoded by RR42_RS20080. KEGG R00220.
- L-Serine + Indoleglycerol phosphate -> H2O + L-Tryptophan + Glyceraldehyde3-phosphate in the cytosol. L-serine hydro-lyase [adding 1-C-(indol-3-yl)glycerol 3-phosphate; L-tryptophan and glyceraldehyde-3-phosphate-forming] (EC 4.2.1.20), encoded by RR42_RS14350 and RR42_RS14360. KEGG R02722.
- Tetrahydrofolate + S-Aminomethyldihydrolipoylprotein -> NH3 + 5-10-Methylenetetrahydrofolate + Dihydrolipolprotein in the cytosol. S-aminomethyldihydrolipoylprotein:(6S)-tetrahydrofolate aminomethyltransferase (ammonia-forming) (EC 2.1.2.10), encoded by RR42_RS20065 and RR42_RS20060. KEGG R04125.
- NAD + Dihydrolipolprotein <-> NADH + H+ + Lipoylprotein in the cytosol. dihydrolipoylprotein:NAD+ oxidoreductase (EC 1.8.1.4), encoded by RR42_RS34380 or (RR42_RS20070 and RR42_RS20065) or RR42_RS20065. KEGG R03815.
- Glycine + H+ + Lipoylprotein -> CO2 + S-Aminomethyldihydrolipoylprotein in the cytosol. glycine:lipoylprotein oxidoreductase (decarboxylating and acceptor-aminomethylating) (EC 1.4.4.2), encoded by RR42_RS20070. KEGG R03425.
- H2O + O2 + Glycine -> NH3 + H2O2 + Glyoxalate in the cytosol. glycine:oxygen oxidoreductase (deaminating) (EC 1.4.3.19, 1.4.3.2, 1.4.3.3), encoded by RR42_RS01295. KEGG R00366.
- H2O + phosphoserine -> Phosphate + L-Serine in the cytosol. O-phospho-L-serine phosphohydrolase (EC 3.1.3.3), encoded by RR42_RS07660 and RR42_RS28245 and RR42_RS21330 and RR42_RS17230. KEGG R00582.
- D-Serine -> NH3 + Pyruvate in the cytosol. D-serine ammonia-lyase (EC 4.3.1.18), encoded by RR42_RS28450. KEGG R00221.
- NAD + Choline <-> NADH + H+ + Betaine aldehyde in the cytosol. choline dehydrogenase (EC 1.1.1.1), encoded by RR42_RS29830 and RR42_RS01280 and RR42_RS38140. KEGG R08557.
- H2O + NAD + Betaine aldehyde -> NADH + 2 H+ + BET in the cytosol. p-cumic alcohol:NAD+ oxidoreductase (EC 1.2.1.8), encoded by RR42_RS27350. KEGG R02565.
- H2O + NADP + Betaine aldehyde -> NADPH + 2 H+ + BET in the cytosol. p-Cumic alcohol:NADP+ oxidoreductase (EC 1.2.1.8), encoded by RR42_RS27350. KEGG R02566.

Subsystem: Glycine, serine and threonine metabolism